One subsystem of Lactobacillus johnsonii strain W1 (Tjmoutinho/Lactobacillus), a genome-scale metabolic model of Lactobacillus johnsonii: 8 reactions and 7 genes.
The model file names no subsystems; reactions are grouped by the subsystem or pathway that their identifiers have in BiGG, VMH, KEGG or MetaCyc, so a group may be only a fragment of its pathway.

1. sn-Glycero-3-phosphocholine glycerophosphohydrolase, EC 3.1.4.2, 3.1.4.46
   H2O + Glycerophosphocholine → H+ + Glycerol-3-phosphate + Choline  (cytosol)
   Genes: 33959_._153_._peg_._1173 or 33959_._153_._peg_._345

2. sn-Glycerol-3-phosphate:NADP+ 2-oxidoreductase, EC 1.1.1.94
   NADP + Glycerol-3-phosphate ⇌ NADPH + H+ + Glycerone-phosphate  (cytosol)
   Genes: 33959_._153_._peg_._1543 or 33959_._153_._peg_._1543

3. sn-Glycerol-3-phosphate:NAD+ 2-oxidoreductase, EC 1.1.1.8, 1.1.1.94
   NAD + Glycerol-3-phosphate ⇌ NADH + H+ + Glycerone-phosphate  (cytosol)
   Genes: 33959_._153_._peg_._1543 or 33959_._153_._peg_._1543

4. sn-Glycero-3-phosphoethanolamine glycerophosphohydrolase, EC 3.1.4.2, 3.1.4.46
   H2O + Glycerophosphoethanolamine ⇌ H+ + Glycerol-3-phosphate + Aminoethanol  (cytosol)
   Genes: 33959_._153_._peg_._1173 or 33959_._153_._peg_._345

5. CTP:sn-glycerol-3-phosphate cytidylyltransferase, EC 2.7.7.39
   CTP + Glycerol-3-phosphate ⇌ PPi + CDPglycerol  (cytosol)
   Genes: 33959_._153_._peg_._1358

6. ethanolamine ammonia-lyase (acetaldehyde-forming), EC 4.3.1.7
   Aminoethanol ⇌ NH3 + Acetaldehyde  (cytosol)
   Genes: 33959_._153_._peg_._631

7. ATP:choline phosphotransferase, EC 2.7.1.32
   ATP + Choline ⇌ ADP + H+ + Phosphocholine  (cytosol)
   Genes: 33959_._153_._peg_._14

8. CTP:ethanolamine-phosphate cytidylyltransferase, EC 2.7.7.14
   CTP + Phosphoethanolamine ⇌ PPi + CDPethanolamine  (cytosol)
   Genes: 33959_._153_._peg_._1466

Genes: 33959_._153_._peg_._631, 33959_._153_._peg_._1543, 33959_._153_._peg_._1173, 33959_._153_._peg_._345, 33959_._153_._peg_._1466, 33959_._153_._peg_._14, 33959_._153_._peg_._1358

Subsystem: Glycerophospholipid metabolism